Cardiolipin Biosynthesis CL(i-14:0/15:0/19:0/a-21:0) (SMP0680957)

Organism: Rattus norvegicus
Category: Metabolite Pathway / Metabolic
Propagated by homology from SMP0233051

Description:
Cardiolipin (CL) is an important component of the inner mitochondrial membrane where it constitutes about 20% of the total lipid composition. It is essential for the optimal function of numerous enzymes that are involved in mitochondrial energy metabolism (Wikipedia). Cardiolipin biosynthesis occurs mainly in the mitochondria, but there also exists an alternative synthesis route for CDP-diacylglycerol that takes place in the endoplasmic reticulum. This second route may supplement this pathway. All membrane-localized enzymes are coloured dark green in the image. First, dihydroxyacetone phosphate (or glycerone phosphate) from glycolysis is used by the cytosolic enzyme glycerol-3-phosphate dehydrogenase [NAD(+)] to synthesize sn-glycerol 3-phosphate. Second, the mitochondrial outer membrane enzyme glycerol-3-phosphate acyltransferase esterifies an acyl-group to the sn-1 position of sn-glycerol 3-phosphate to form 1-acyl-sn-glycerol 3-phosphate (lysophosphatidic acid or LPA). Third, the enzyme 1-acyl-sn-glycerol-3-phosphate acyltransferase converts LPA into phosphatidic acid (PA or 1,2-diacyl-sn-glycerol 3-phosphate) by esterifying an acyl-group to the sn-2 position of the glycerol backbone. PA is then transferred to the inner mitochondrial membrane to continue cardiolipin synthesis. Fourth, magnesium-dependent phosphatidate cytidylyltransferase catalyzes the conversion of PA into CDP-diacylglycerol. Fifth, CDP-diacylglycerol--glycerol-3-phosphate 3-phosphatidyltransferase synthesizes phosphatidylglycerophosphate (PGP). Sixth, phosphatidylglycerophosphatase and protein-tyrosine phosphatase dephosphorylates PGP to form phosphatidylglycerol (PG). Last, cardiolipin synthase catalyzes the synthesis of cardiolipin by transferring a phosphatidyl group from a second CDP-diacylglycerol to PG. It requires a divalent metal cation cofactor.

References:
PMID 15057822, PMID 22673903, PMID 15489334, PMID 15632090